Arginine and proline metabolism in an organism or community that the file does not name
Subsystem of SRR9205593.asm1 (Gibbons-Lab/2021_microbiome_course_data), a genome-scale metabolic model of an organism or community that the file does not name. It holds 30 reactions and 21 genes.
The model file names no subsystems; reactions are grouped by the subsystem or pathway that their identifiers have in BiGG, VMH, KEGG or MetaCyc, so a group may be only a fragment of its pathway.

1. 4-aminobutyrate transaminase (ABTA), EC 2.6.1.19
   4-Aminobutanoate + 2-Oxoglutarate => L-Glutamate + Succinic semialdehyde  (cytosol)
   Genes: k141_28_20

2. N-acetylglutamate synthase (ACGS), EC 2.3.1.1
   Acetyl-CoA + L-Glutamate => N-Acetyl-L-glutamate + CoA + H+  (cytosol)
   Genes: k141_53_13

3. Acetylglutamate kinase (ACGK), EC 2.7.2.8
   N-Acetyl-L-glutamate + ATP => N-Acetyl-L-glutamyl 5-phosphate + ADP  (cytosol)
   Genes: k141_90_76

4. N-acetyl-g-glutamyl-phosphate reductase (AGPR), EC 1.2.1.38
   N-Acetyl-L-glutamate 5-semialdehyde + NADP+ + Phosphate <=> N-Acetyl-L-glutamyl 5-phosphate + H+ + NADPH  (cytosol)
   Genes: k141_28_21

5. Acetylornithine transaminase (ACOTA), EC 2.6.1.11
   N2-Acetyl-L-ornithine + 2-Oxoglutarate <=> N-Acetyl-L-glutamate 5-semialdehyde + L-Glutamate  (cytosol)
   Genes: k141_28_20

6. N-acetylornithine deacetylase (NACODA)
   N-Acetyl-L-glutamate 5-semialdehyde + H2O => Acetate + L-Glutamate 5-semialdehyde  (cytosol)
   Genes: k141_44_208

7. L-glutamate 5-semialdehyde dehydratase (spontaneous) (G5SADs)
   L-Glutamate 5-semialdehyde => 1-Pyrroline-5-carboxylate + H2O + H+  (cytosol)
   Genes: none (spontaneous)

8. Pyrroline-5-carboxylate reductase (P5CR), EC 1.5.1.2
   1-Pyrroline-5-carboxylate + 2 H+ + NADPH => NADP+ + L-Proline  (cytosol)
   Genes: k141_87_34

9. Pyrroline-5-carboxylate reductase(nadh) (P5CRx), EC 1.5.1.2, 1.5.99.8
   1-Pyrroline-5-carboxylate + 2 H+ + NADH => NAD+ + L-Proline  (cytosol)
   Genes: k141_28_19 or k141_87_34

10. Ornithine transaminase (ORNTA), EC 2.6.1.13
   2-Oxoglutarate + Ornithine <=> L-Glutamate 5-semialdehyde + L-Glutamate  (cytosol)
   Genes: k141_28_20

11. Glutamate 5-kinase (GLU5K), EC 2.7.2.11
   ATP + L-Glutamate => ADP + L-Glutamate 5-phosphate  (cytosol)
   Genes: k141_44_40 or k141_44_43

12. Glutamate-5-semialdehyde dehydrogenase (G5SD), EC 1.2.1.41
   L-Glutamate 5-phosphate + H+ + NADPH => L-Glutamate 5-semialdehyde + NADP+ + Phosphate  (cytosol)
   Genes: k141_44_43

13. Glutamate 5 semialdehyde dehydrogenase (G5SD2), EC 1.2.1.41
   L-Glutamate 5-phosphate + H+ + NADH => L-Glutamate 5-semialdehyde + NAD+ + Phosphate  (cytosol)
   Genes: k141_44_43

14. Acetylornithine deacetylase (ACODA), EC 3.5.1.14, 3.5.1.16
   N2-Acetyl-L-ornithine + H2O => Acetate + Ornithine  (cytosol)
   Genes: k141_44_208

15. Ornithine carbamoyltransferase (OCBT), EC 2.1.3.3
   Carbamoyl phosphate + Ornithine <=> L-Citrulline + H+ + Phosphate  (cytosol)
   Genes: k141_44_44

16. Argininosuccinate synthase (ARGSS), EC 6.3.4.5
   L-Aspartate + ATP + L-Citrulline => AMP + N(omega)-(L-Arginino)succinate + H+ + Diphosphate  (cytosol)
   Genes: k141_28_22 or k141_44_26

17. Argininosuccinate lyase (ARGSL), EC 4.3.2.1
   N(omega)-(L-Arginino)succinate <=> L-Arginine + Fumarate  (cytosol)
   Genes: k141_44_26

18. Arginine decarboxylase (ARGDC), EC 4.1.1.19
   L-Arginine + H+ => Agmatine + CO2  (cytosol)
   Genes: k141_90_77 or k141_90_95

19. L Arginine pyruvate transaminase (ARUH), EC 2.6.1.84
   L-Arginine + Pyruvate <=> 2-Oxoarginine + L-Alanine  (cytosol)
   Genes: k141_88_1

20. Aminopeptidase (pro-gly) (AMPTASEPG)
   H2O + L-Prolinylglycine => Glycine + L-Proline  (cytosol)
   Genes: k141_100_118 or k141_59_144

21. Arginine decarboxylase (ARGDCpp), EC 4.1.1.19
   L-Arginine + H+ => Agmatine + CO2  (periplasm)
   Genes: k141_90_77

22. Carbamoyl-phosphate synthase (glutamine-hydrolysing) (CBPS), EC 6.3.5.5
   2 ATP + L-Glutamine + H2O + Bicarbonate => 2 ADP + Carbamoyl phosphate + L-Glutamate + 2 H+ + Phosphate  (cytosol)
   Genes: k141_32_7 or k141_32_8 or (k141_32_7 and k141_32_8) or (k141_32_8 and k141_36_28)

23. L hydroxyproline reductase  NADP (HPROb), EC 1.5.1.12, 1.5.1.2
   L 1 Pyrroline 3 hydroxy 5 carboxylate + 2 H+ + NADPH <=> Trans 4 Hydroxy L proline + NADP+  (cytosol)

24. 5-methylthioribose kinase (MTRK), EC 2.7.1.100
   5-Methylthio-D-ribose + ATP => 5-Methylthio-5-deoxy-D-ribose 1-phosphate + ADP + H+  (cytosol)

25. 5-methylthioribose-1-phosphate isomerase (MTRI), EC 5.3.1.23
   5-Methylthio-5-deoxy-D-ribose 1-phosphate <=> 5-Methylthio-5-deoxy-D-ribulose 1-phosphate  (cytosol)

26. 5-Methylthio-5-deoxy-D-ribulose 1-phosphate dehydratase (MDRPD), EC 4.2.1.109
   5-Methylthio-5-deoxy-D-ribulose 1-phosphate => 2,3-diketo-5-methylthio-1-phosphopentane + H2O  (cytosol)

27. L-1-pyrroline-3-hydroxy-5-carboxylate dehydrogenase (PHCD), EC 1.2.1.88, 1.5.1.12
   L 1 Pyrroline 3 hydroxy 5 carboxylate + 2 H2O + NAD+ => L erythro 4 Hydroxyglutamate + H+ + NADH  (cytosol)

28. L erythro 4 Hydroxyglutamate2 oxoglutarate aminotransferase (EHGLAT), EC 2.6.1.23
   2-Oxoglutarate + L erythro 4 Hydroxyglutamate => 4 Hydroxy 2 oxoglutarate + L-Glutamate  (cytosol)
   Genes: k141_53_10 or k141_88_1

29. PY5CCR
   L 1 Pyrroline 3 hydroxy 5 carboxylate + NADH + 2 H+ => Trans 4 Hydroxy L proline + NAD+  (cytosol)
   Genes: k141_87_34

30. PY5CCR2
   L 1 Pyrroline 3 hydroxy 5 carboxylate + NADPH + 2 H+ => Trans 4 Hydroxy L proline + NADP+  (cytosol)
   Genes: k141_87_34